EMBL GEMs Bordetella hinzii F582: Glycolysis
Organism: Bordetella hinzii F582
3 reactions and 4 genes.
The model file names no subsystems; reactions are grouped by the subsystem or pathway that their identifiers have in BiGG, VMH, KEGG or MetaCyc, so a group may be only a fragment of its pathway.

1. Dehydrogluconokinase, EC 2.7.1.13
   ATP + 2 H+ + 2-Dehydro-D-gluconate → ADP + 6-Phospho-2-dehydro-D-gluconate  (cytosol)
   Genes: EL326_RS11855

2. Phosphogluconate 2 dehydrogenase, EC 1.1.1.43
   NADPH + 6-Phospho-2-dehydro-D-gluconate ⇌ 6-Phospho-D-gluconate + 2 H+ + NADP+  (cytosol)
   Genes: WP_029579069.1

3. GADktpp, EC 1.1.99.3
   FAD [cytosol] + D-Gluconate [periplasm] ⇌ FADH2 [cytosol] + 2-Dehydro-D-gluconate [periplasm]
   Genes: WP_029579610.1 and EL326_RS05640

Genes: EL326_RS11855, WP_029579610.1, EL326_RS05640, WP_029579069.1